A KEGG organism pathway
Organism: Escherichia coli O45:K1:H7 S88 (ExPEC) (Prokaryotes > Bacteria > Enterobacteria > Escherichia)
Projected from a reference pathway through KEGG orthologs, so not all of it need apply to this organism.

Reaction sequence 1:
1. Pyruvate => (S)-2-Acetolactate. (S)-2-Acetolactate + CO2 <=> 2 Pyruvate (R00226, EC 2.2.1.6). Catalysed by acetolactate synthase I/II/III large subunit: ilvI (ECS88_0081), ilvB (ECS88_4096), ilvG (ECS88_4191); acetolactate synthase I/III small subunit: ilvH (ECS88_0082), ilvN (ECS88_4095); acetolactate synthase II small subunit: ilvM (ECS88_4192).
2. (S)-2-Acetolactate <=> 3-Hydroxy-3-methyl-2-oxobutanoic acid (R05071, EC 1.1.1.86). Catalysed by ketol-acid reductoisomerase: ilvC (ECS88_4197).
3. 3-Hydroxy-3-methyl-2-oxobutanoic acid => (R)-2,3-Dihydroxy-3-methylbutanoate. (R)-2,3-Dihydroxy-3-methylbutanoate + NADP+ <=> 3-Hydroxy-3-methyl-2-oxobutanoic acid + NADPH + H+ (R04440, EC 1.1.1.86). Catalysed by ketol-acid reductoisomerase: ilvC.
Alternative to steps 2-3: (S)-2-Acetolactate => (R)-2,3-Dihydroxy-3-methylbutanoate. (R)-2,3-Dihydroxy-3-methylbutanoate + NADP+ <=> (S)-2-Acetolactate + NADPH + H+ (R04439, EC 1.1.1.86). Catalysed by ketol-acid reductoisomerase: ilvC.
4. (R)-2,3-Dihydroxy-3-methylbutanoate => 3-Methyl-2-oxobutanoic acid. (R)-2,3-Dihydroxy-3-methylbutanoate <=> 3-Methyl-2-oxobutanoic acid + H2O (R04441, EC 4.2.1.9). Catalysed by dihydroxy-acid dehydratase: ilvD (ECS88_4194).
5. 3-Methyl-2-oxobutanoic acid <=> L-Valine. L-Valine + 2-Oxoglutarate <=> 3-Methyl-2-oxobutanoic acid + L-Glutamate (R01214, EC 2.6.1.42). Catalysed by branched-chain amino acid aminotransferase: ilvE (ECS88_4193).
6. New starting compound: 2-Oxobutanoate => (S)-2-Aceto-2-hydroxybutanoate. Pyruvate + 2-Oxobutanoate <=> (S)-2-Aceto-2-hydroxybutanoate + CO2 (R08648, EC 2.2.1.6). Catalysed by acetolactate synthase I/II/III large subunit: ilvI, ilvB, ilvG; acetolactate synthase I/III small subunit: ilvH, ilvN; acetolactate synthase II small subunit: ilvM.
7. (S)-2-Aceto-2-hydroxybutanoate <=> (R)-3-Hydroxy-3-methyl-2-oxopentanoate (R05069, EC 1.1.1.86). Catalysed by ketol-acid reductoisomerase: ilvC.
8. (R)-3-Hydroxy-3-methyl-2-oxopentanoate => (R)-2,3-Dihydroxy-3-methylpentanoate. (R)-2,3-Dihydroxy-3-methylpentanoate + NADP+ <=> (R)-3-Hydroxy-3-methyl-2-oxopentanoate + NADPH + H+ (R05068, EC 1.1.1.86). Catalysed by ketol-acid reductoisomerase: ilvC.
9. (R)-2,3-Dihydroxy-3-methylpentanoate => (S)-3-Methyl-2-oxopentanoic acid. (R)-2,3-Dihydroxy-3-methylpentanoate <=> (S)-3-Methyl-2-oxopentanoic acid + H2O (R05070, EC 4.2.1.9). Catalysed by dihydroxy-acid dehydratase: ilvD.
10. (S)-3-Methyl-2-oxopentanoic acid <=> L-Isoleucine. L-Isoleucine + 2-Oxoglutarate <=> (S)-3-Methyl-2-oxopentanoic acid + L-Glutamate (R02199, EC 2.6.1.42). Catalysed by branched-chain amino acid aminotransferase: ilvE.

Reaction sequence 2:
1. Oxaloacetate + Acetyl-CoA => Citrate. Citrate + CoA <=> Acetyl-CoA + H2O + Oxaloacetate (R00351, EC 2.3.3.1, 2.3.3.5). Catalysed by citrate synthase: gltA (ECS88_0745); 2-methylcitrate synthase: prpC (ECS88_0344).
2. Citrate => Isocitrate. Citrate <=> cis-Aconitate + H2O (R01325, EC 4.2.1.3). Catalysed by aconitate hydratase: ybhJ (ECS88_0788), acnA (ECS88_1416); aconitate hydratase 2 / 2-methylisocitrate dehydratase: acnB (ECS88_0127). Then: Isocitrate <=> cis-Aconitate + H2O (R01900, EC 4.2.1.3). Catalysed by aconitate hydratase: ybhJ, acnA; aconitate hydratase 2 / 2-methylisocitrate dehydratase: acnB. Alternatively: Citrate <=> Isocitrate (R01324, EC 4.2.1.3). Catalysed by aconitate hydratase: ybhJ, acnA; aconitate hydratase 2 / 2-methylisocitrate dehydratase: acnB.
3. Isocitrate => 2-Oxoglutarate. Isocitrate + NADP+ <=> Oxalosuccinate + NADPH + H+ (R01899, EC 1.1.1.42). Catalysed by isocitrate dehydrogenase: icd (ECS88_1151). Then: Oxalosuccinate <=> 2-Oxoglutarate + CO2 (R00268, EC 1.1.1.42). Catalysed by isocitrate dehydrogenase: icd. Alternatively: Isocitrate + NADP+ <=> 2-Oxoglutarate + CO2 + NADPH + H+ (R00267, EC 1.1.1.42). Catalysed by isocitrate dehydrogenase: icd.

Reaction sequence 3:
1. L-Glutamate => N-Acetyl-L-glutamate. Acetyl-CoA + L-Glutamate <=> CoA + N-Acetyl-L-glutamate (R00259, EC 2.3.1.1). Catalysed by amino-acid N-acetyltransferase: argA (ECS88_3113).
2. N-Acetyl-L-glutamate => N-Acetyl-L-glutamate 5-phosphate. ATP + N-Acetyl-L-glutamate <=> ADP + N-Acetyl-L-glutamate 5-phosphate (R02649, EC 2.7.2.8). Catalysed by acetylglutamate kinase: argB (ECS88_4414).
3. N-Acetyl-L-glutamate 5-phosphate => N-Acetyl-L-glutamate 5-semialdehyde. N-Acetyl-L-glutamate 5-semialdehyde + Orthophosphate + NADP+ <=> N-Acetyl-L-glutamate 5-phosphate + NADPH + H+ (R03443, EC 1.2.1.38). Catalysed by N-acetyl-gamma-glutamyl-phosphate reductase: argC (ECS88_4413).
4. N-Acetyl-L-glutamate 5-semialdehyde => N-Acetylornithine. N-Acetylornithine + 2-Oxoglutarate <=> N-Acetyl-L-glutamate 5-semialdehyde + L-Glutamate (R02283, EC 2.6.1.11). Catalysed by acetylornithine/N-succinyldiaminopimelate aminotransferase: argD (ECS88_3750).
5. N-Acetylornithine => L-Ornithine. N-Acetylornithine + H2O <=> Acetate + L-Ornithine (R00669, EC 3.5.1.16). Catalysed by acetylornithine deacetylase: argE (ECS88_4412).

Reaction sequence 4:
1. 3-Methyl-2-oxobutanoic acid + Acetyl-CoA => alpha-Isopropylmalate. alpha-Isopropylmalate + CoA <=> Acetyl-CoA + 3-Methyl-2-oxobutanoic acid + H2O (R01213, EC 2.3.3.13). Catalysed by 2-isopropylmalate synthase: leuA (ECS88_0079).
2. alpha-Isopropylmalate => (2R,3S)-3-Isopropylmalate. alpha-Isopropylmalate <=> 2-Isopropylmaleate + H2O (R03968, EC 4.2.1.33). Catalysed by 3-isopropylmalate/(R)-2-methylmalate dehydratase large subunit: leuC (ECS88_0077); 3-isopropylmalate/(R)-2-methylmalate dehydratase small subunit: leuD (ECS88_0076). Then: (2R,3S)-3-Isopropylmalate <=> 2-Isopropylmaleate + H2O (R04001, EC 4.2.1.33). Catalysed by 3-isopropylmalate/(R)-2-methylmalate dehydratase large subunit: leuC; 3-isopropylmalate/(R)-2-methylmalate dehydratase small subunit: leuD.
3. (2R,3S)-3-Isopropylmalate => 4-Methyl-2-oxopentanoate. (2R,3S)-3-Isopropylmalate + NAD+ <=> (2S)-2-Isopropyl-3-oxosuccinate + NADH + H+ (R04426, EC 1.1.1.85). Catalysed by 3-isopropylmalate dehydrogenase: leuB (ECS88_0078). Then: 4-Methyl-2-oxopentanoate + CO2 <=> (2S)-2-Isopropyl-3-oxosuccinate (R01652). Non-enzymatic.

Reaction sequence 5:
1. Pyruvate + Thiamin diphosphate => 2-(alpha-Hydroxyethyl)thiamine diphosphate. Pyruvate + Thiamin diphosphate <=> 2-(alpha-Hydroxyethyl)thiamine diphosphate + CO2 (R00014, EC 1.2.4.1, 2.2.1.6). Catalysed by pyruvate dehydrogenase E1 component: aceE (ECS88_0123); acetolactate synthase I/II/III large subunit: ilvI, ilvB, ilvG; acetolactate synthase I/III small subunit: ilvH, ilvN; acetolactate synthase II small subunit: ilvM.
2. 2-(alpha-Hydroxyethyl)thiamine diphosphate + Enzyme N6-(lipoyl)lysine <=> [Dihydrolipoyllysine-residue acetyltransferase] S-acetyldihydrolipoyllysine + Thiamin diphosphate (R03270, EC 1.2.4.1). Catalysed by pyruvate dehydrogenase E1 component: aceE.
3. [Dihydrolipoyllysine-residue acetyltransferase] S-acetyldihydrolipoyllysine => Acetyl-CoA + Enzyme N6-(dihydrolipoyl)lysine. Acetyl-CoA + Enzyme N6-(dihydrolipoyl)lysine <=> CoA + [Dihydrolipoyllysine-residue acetyltransferase] S-acetyldihydrolipoyllysine (R02569, EC 2.3.1.12). Catalysed by pyruvate dehydrogenase E2 component (dihydrolipoyllysine-residue acetyltransferase): aceF (ECS88_0124).
Alternative to steps 1-3: Pyruvate => Acetyl-CoA. Pyruvate + CoA + NAD+ <=> Acetyl-CoA + CO2 + NADH + H+ (R00209, EC 1.2.1.104). Catalysed by pyruvate dehydrogenase E1 component: aceE; dihydrolipoyl dehydrogenase: lpd (ECS88_0125), ECS88_4536; pyruvate dehydrogenase E2 component (dihydrolipoyllysine-residue acetyltransferase): aceF. Alternatively: 2 Reduced ferredoxin + Acetyl-CoA + CO2 + 2 H+ <=> 2 Oxidized ferredoxin + Pyruvate + CoA (R01196, EC 1.2.7.1). Catalysed by pyruvate-ferredoxin/flavodoxin oxidoreductase: ydbK (ECS88_1493). Alternatively: Pyruvate + CoA + Oxidized flavodoxin <=> Acetyl-CoA + CO2 + Reduced flavodoxin (R10866, EC 1.2.8.1). Catalysed by pyruvate-ferredoxin/flavodoxin oxidoreductase: ydbK.
4. Enzyme N6-(dihydrolipoyl)lysine => Enzyme N6-(lipoyl)lysine. Enzyme N6-(dihydrolipoyl)lysine + NAD+ <=> Enzyme N6-(lipoyl)lysine + NADH + H+ (R07618, EC 1.8.1.4). Catalysed by dihydrolipoyl dehydrogenase: lpd, ECS88_4536.

Reaction sequence 6 (genes listed for only part of it):
1. Pyruvate => (R)-2-Methylmalate. Reaction R07399. No gene is listed for this step.
2. (R)-2-Methylmalate => 2-Methylmaleate. (R)-2-Methylmalate <=> 2-Methylmaleate + H2O (R03896, EC 4.2.1.35). Catalysed by 3-isopropylmalate/(R)-2-methylmalate dehydratase large subunit: leuC; 3-isopropylmalate/(R)-2-methylmalate dehydratase small subunit: leuD.
3. 2-Methylmaleate => D-erythro-3-Methylmalate. 2-Methylmaleate + H2O <=> D-erythro-3-Methylmalate (R03898, EC 4.2.1.35). Catalysed by 3-isopropylmalate/(R)-2-methylmalate dehydratase large subunit: leuC; 3-isopropylmalate/(R)-2-methylmalate dehydratase small subunit: leuD.
4. D-erythro-3-Methylmalate => 2-Oxobutanoate. 2-Oxobutanoate + CO2 + NADH + H+ <=> D-erythro-3-Methylmalate + NAD+ (R00994, EC 1.1.1.85). Catalysed by 3-isopropylmalate dehydrogenase: leuB.

Further reactions:
L-Aspartate => 4-Phospho-L-aspartate. ATP + L-Aspartate <=> ADP + 4-Phospho-L-aspartate (R00480, EC 2.7.2.4). Catalysed by aspartate kinase: lysC (ECS88_4497).
4-Phospho-L-aspartate => L-Aspartate 4-semialdehyde. L-Aspartate 4-semialdehyde + Orthophosphate + NADP+ <=> 4-Phospho-L-aspartate + NADPH + H+ (R02291, EC 1.2.1.11). Catalysed by aspartate-semialdehyde dehydrogenase: asd (ECS88_3831).
2-Oxoglutarate <=> L-Glutamate. L-Alanine + 2-Oxoglutarate <=> Pyruvate + L-Glutamate (R00258, EC 2.6.1.2). Catalysed by alanine-synthesizing transaminase: yfbQ (ECS88_2437).
Links 2-Oxoglutarate + L-Phenylalanine and L-Glutamate + Phenylpyruvate. L-Phenylalanine + 2-Oxoglutarate <=> Phenylpyruvate + L-Glutamate (R00694, EC 2.6.1.1). Catalysed by aspartate aminotransferase: aspC (ECS88_0956).
Links 2-Oxoglutarate + L-Tyrosine and L-Glutamate + 3-(4-Hydroxyphenyl)pyruvate. L-Tyrosine + 2-Oxoglutarate <=> 3-(4-Hydroxyphenyl)pyruvate + L-Glutamate (R00734, EC 2.6.1.1). Catalysed by aspartate aminotransferase: aspC.
2-Oxoglutarate => Succinyl-CoA. 2-Oxoglutarate + CoA + NAD+ <=> Succinyl-CoA + CO2 + NADH + H+ (R08549, EC 1.2.1.105). Catalysed by 2-oxoglutarate dehydrogenase E1 component: sucA (ECS88_0751), sucA (ECS88_4534); dihydrolipoyl dehydrogenase: lpd, ECS88_4536; 2-oxoglutarate dehydrogenase E2 component (dihydrolipoamide succinyltransferase): sucB (ECS88_0752), sucB (ECS88_4535).
2-Oxoadipate => Glutaryl-CoA. 2-Oxoadipate + CoA + NAD+ <=> Glutaryl-CoA + CO2 + NADH + H+ (R01933, EC 1.2.1.-). Catalysed by dihydrolipoyl dehydrogenase: lpd, ECS88_4536; 2-oxoglutarate dehydrogenase E2 component (dihydrolipoamide succinyltransferase): sucB.
3-Methyl-2-oxobutanoic acid => 2-Methylpropanoyl-CoA. 3-Methyl-2-oxobutanoic acid + CoA + NAD+ <=> 2-Methylpropanoyl-CoA + CO2 + NADH + H+ (R01210, EC 1.2.1.25). Catalysed by dihydrolipoyl dehydrogenase: lpd, ECS88_4536.
2-Oxobutanoate <=> (S)-2-Aminobutanoate. (S)-2-Aminobutanoate + 2-Oxoglutarate <=> 2-Oxobutanoate + L-Glutamate (R10991, EC 2.6.1.42). Catalysed by branched-chain amino acid aminotransferase: ilvE.
(S)-3-Methyl-2-oxopentanoic acid => (S)-2-Methylbutanoyl-CoA. (S)-3-Methyl-2-oxopentanoic acid + CoA + NAD+ <=> (S)-2-Methylbutanoyl-CoA + CO2 + NADH + H+ (R03171, EC 1.2.1.25). Catalysed by dihydrolipoyl dehydrogenase: lpd, ECS88_4536.
Oxaloacetate <=> L-Aspartate. L-Aspartate + 2-Oxoglutarate <=> Oxaloacetate + L-Glutamate (R00355, EC 2.6.1.1). Catalysed by aspartate aminotransferase: aspC.
alpha-Isopropylmalate => (2R,3S)-3-Isopropylmalate. (2R,3S)-3-Isopropylmalate <=> alpha-Isopropylmalate (R10170, EC 4.2.1.33). Catalysed by 3-isopropylmalate/(R)-2-methylmalate dehydratase large subunit: leuC; 3-isopropylmalate/(R)-2-methylmalate dehydratase small subunit: leuD.
(2R,3S)-3-Isopropylmalate => 4-Methyl-2-oxopentanoate. (2R,3S)-3-Isopropylmalate + NAD+ <=> 4-Methyl-2-oxopentanoate + CO2 + NADH + H+ (R10052, EC 1.1.1.85). Catalysed by 3-isopropylmalate dehydrogenase: leuB.
4-Methyl-2-oxopentanoate <=> L-Leucine. L-Leucine + 2-Oxoglutarate <=> 4-Methyl-2-oxopentanoate + L-Glutamate (R01090, EC 2.6.1.42). Catalysed by branched-chain amino acid aminotransferase: ilvE.
4-Methyl-2-oxopentanoate => 3-Methylbutanoyl-CoA. 4-Methyl-2-oxopentanoate + CoA + NAD+ <=> 3-Methylbutanoyl-CoA + CO2 + NADH + H+ (R01651, EC 1.2.1.25). Catalysed by dihydrolipoyl dehydrogenase: lpd, ECS88_4536.
2-(2'-Methylthio)ethylmalic acid <=> 3-(2'-Methylthio)ethylmalic acid (R08620, EC 4.2.1.170). Catalysed by 3-isopropylmalate/(R)-2-methylmalate dehydratase large subunit: leuC.
Links 2-Oxo-5-methylthiopentanoic acid and Homomethionine. 2-Oxo-5-methylthiopentanoic acid + L-Amino acid <=> Homomethionine + 2-Oxo acid (R08622, EC 2.6.1.-). Catalysed by branched-chain amino acid aminotransferase: ilvE.
2-(3'-Methylthio)propylmalic acid <=> 3-(3'-Methylthio)propylmalic acid (R08624, EC 4.2.1.170). Catalysed by 3-isopropylmalate/(R)-2-methylmalate dehydratase large subunit: leuC.
Links 2-Oxo-6-methylthiohexanoic acid and Dihomomethionine. 2-Oxo-6-methylthiohexanoic acid + L-Amino acid <=> Dihomomethionine + 2-Oxo acid (R08626, EC 2.6.1.-). Catalysed by branched-chain amino acid aminotransferase: ilvE.
2-(4'-Methylthio)butylmalic acid <=> 3-(4'-Methylthio)butylmalic acid (R08628, EC 4.2.1.170). Catalysed by 3-isopropylmalate/(R)-2-methylmalate dehydratase large subunit: leuC.
2-(5'-Methylthio)pentylmalic acid <=> 3-(5'-Methylthio)pentylmalic acid (R08634, EC 4.2.1.170). Catalysed by 3-isopropylmalate/(R)-2-methylmalate dehydratase large subunit: leuC.
2-(6'-Methylthio)hexylmalic acid <=> 3-(6'-Methylthio)hexylmalic acid (R08641, EC 4.2.1.170). Catalysed by 3-isopropylmalate/(R)-2-methylmalate dehydratase large subunit: leuC.
2-(7'-Methylthio)heptylmalic acid <=> 3-(7'-Methylthio)heptylmalic acid (R08645, EC 4.2.1.170). Catalysed by 3-isopropylmalate/(R)-2-methylmalate dehydratase large subunit: leuC.

The pathway described above: 2-Oxocarboxylic acid metabolism - Escherichia coli O45:K1:H7 S88 (ExPEC)
KEGG pathway ecz01210
Class: Pathway map

2-Oxocarboxylic acids, also called 2-oxo acids and alpha-keto acids, are the most elementary set of metabolites that includes pyruvate (2-oxopropanoate), 2-oxobutanoate, oxaloacetate (2-oxosuccinate) and 2-oxoglutarate. This diagram illustrates the architecture of chain extension and modification reaction modules for 2-oxocarboxylic acids. The chain extension module RM001 is a tricarboxylic pathway where acetyl-CoA derived carbon is used to extend the chain length by one. The chain modification modules RM002 (including RM032) and RM033, together with a reductive amination step (RC00006 or RC00036), generate basic and branched-chain amino acids, respectively. The modification module RM030 is used in the biosynthesis of glucosinolates, a class of plant secondary metabolites, for conversion to oxime followed by addition of thio-glucose moiety. Furthermore, the chain extension from 2-oxoadipate to 2-oxosuberate is followed by coenzyme B biosynthesis in methonogenic archaea.

Modules complete in this genome:
Valine/isoleucine biosynthesis, pyruvate => valine / 2-oxobutanoate => isoleucine (M00019)
Ornithine biosynthesis, glutamate => ornithine (M00028)
Citrate cycle, first carbon oxidation, oxaloacetate => 2-oxoglutarate (M00010)
Citrate cycle, second carbon oxidation, 2-oxoglutarate => oxaloacetate (M00011)
Leucine biosynthesis, 2-oxoisovalerate => 2-oxoisocaproate (M00432)
Pyruvate oxidation, pyruvate => acetyl-CoA (M00307)

Related pathways:
Citrate cycle (TCA cycle); Arginine biosynthesis; Alanine, aspartate and glutamate metabolism; Glycine, serine and threonine metabolism; Cysteine and methionine metabolism; Valine, leucine and isoleucine biosynthesis; Lysine biosynthesis; Lysine degradation; Pyruvate metabolism; Propanoate metabolism; Methane metabolism
